Reactions with no subsystem in Homo sapiens (part 18 of 112)
Subsystem of Male whole body metabolic reconstruction, Harvey. (Digital-Metabolic-Twin-Centre/gpuGEM), a genome-scale metabolic model of Homo sapiens. It holds 29188 reactions and 1280 genes.

- Gall_h + Gall_udp + Gall_pep => Gall_pyr + Gall_utp in the cytosol. Gall_r0165, encoded by PKLR.
- Gall_pyr + Gall_ser_L => Gall_ala_L + Gall_hpyr in the cytosol. Gall_r0160, encoded by AGXT.
- Gall_ala_L <=> Gall_ala_D in the cytosol. Gall_ALAR, encoded by PLPBP.
- Gall_h + Gall_nadph + Gall_hpyr => Gall_nadp + Gall_glyc_R in the cytosol. Gall_HPYRRy, encoded by GRHPR.
- Gall_atp + Gall_glyc_R => Gall_h + Gall_adp + Gall_3pg in the cytosol. Gall_r0339, encoded by GLYCTK.
- Gall_2pg <=> Gall_3pg in the cytosol. Gall_PGM, encoded by BPGM or PGAM1 or PGAM2 or PGAM2 or BPGM.
- Gall_o2 + Gall_h + Gall_nadh + Gall_odecoa => 2 Gall_h2o + Gall_nad + Gall_lneldccoa in the cytosol. Gall_DESAT18_6, encoded by FADS2.
- Gall_h2o + Gall_o2 + Gall_5hoxindact => Gall_h2o2 + Gall_h + Gall_5hoxindoa in the cytosol. Gall_5HOXINDACTO2OX, encoded by AOX1.
- Gall_h2o + Gall_nad + Gall_5hoxindact <=> 2 Gall_h + Gall_nadh + Gall_5hoxindoa in the cytosol. Gall_r0758, encoded by ALDH3A2 or ALDH2 or ALDH1B1 or ALDH9A1 or ALDH7A1.
- 3 Gall_h + 2 Gall_nadph + Gall_pmtcoa + Gall_malcoa => Gall_h2o + 2 Gall_nadp + Gall_co2 + Gall_coa + Gall_stcoa in the cytosol. Gall_FAS180COA, encoded by (FASN) or (FASN and ELOVL6) and (ELOVL5) and (ELOVL2).
- Gall_atp + Gall_coa + Gall_crvnc => Gall_amp + Gall_ppi + Gall_c226coa in the cytosol. Gall_FACOAL226, encoded by ACSL1.
- Gall_h + Gall_g1p + Gall_utp <=> Gall_ppi + Gall_udpg in the cytosol. Gall_GALU, encoded by UGP2 or UGP2.
- Gall_h + Gall_utp + Gall_gal1p <=> Gall_udpgal + Gall_ppi in the cytosol. Gall_GALT, encoded by B3GALT6.
- Gall_udpg <=> Gall_udpgal in the cytosol. Gall_UDPG4E, encoded by GALE or GALE.
- Gall_udpgal + Gall_gd2_hs => Gall_h + Gall_udp + Gall_gd1b_hs in the cytosol. Gall_HMR_0843, encoded by B3GALT4 or B3GALT4.
- Gall_cmpacna + Gall_gd1b_hs => Gall_h + Gall_cmp + Gall_gt1b_hs in the cytosol. Gall_HMR_0844, encoded by ST3GAL1 or ST3GAL4 or ST3GAL2.
- Gall_cmpacna + Gall_gt1b_hs => Gall_h + Gall_cmp + Gall_gq1balpha_hs in the cytosol. Gall_HMR_0848, encoded by ST6GALNAC6.
- Gall_h + Gall_thf + Gall_forglu => Gall_glu_L + Gall_5forthf in the cytosol. Gall_GluForTx, encoded by FTCD or FTCD.
- 2 Gall_h + Gall_5forthf <=> Gall_nh4 + Gall_methf in the cytosol. Gall_FORTHFC, encoded by FTCD or FTCD.
- Gall_h2o + Gall_methf <=> Gall_10fthf + Gall_h in the cytosol. Gall_MTHFC, encoded by MTHFD1L or MTHFD2.
- Gall_h + Gall_nadph + Gall_glx => Gall_nadp + Gall_glyclt in the cytosol. Gall_GLYCLTDy, encoded by GRHPR.
- Gall_o2 + Gall_glyclt => Gall_h2o2 + Gall_glx in the cytosol. Gall_HMR_7703, encoded by HAO1 or HAO2.
- Gall_h2o2 + Gall_dopa => 2 Gall_h2o + Gall_CE5276 in the cytosol. Gall_RE3095C, encoded by TPO or PRDX6.
- Gall_CE5276 => Gall_h + Gall_CE5665 in the cytosol. Gall_DOPACCL, no gene assigned.
- Gall_h + Gall_nadph + Gall_CE4888 <=> Gall_nadp + Gall_CE5665 in the cytosol. Gall_RE2526C, no gene assigned.
- Gall_h + Gall_nadph + Gall_estrone <=> Gall_nadp + Gall_estradiol in the cytosol. Gall_HSD17B1, encoded by HSD17B1 or HSD17B8.
- Gall_nadp + Gall_retinol => Gall_h + Gall_nadph + Gall_retinal in the cytosol. Gall_RDH1a, encoded by RDH10 or RDH13 or RDH12 or RDH11 or SDR16C5 or RDH14 or RDH8.
- Gall_h2o + Gall_h + Gall_gua => Gall_nh4 + Gall_xan in the cytosol. Gall_GUAD, encoded by GDA.
- Gall_h2o + Gall_h + Gall_dcmp <=> Gall_nh4 + Gall_dump in the cytosol. Gall_DCMPDA, encoded by DCTD.
- Gall_h2o + Gall_dump => Gall_pi + Gall_duri in the cytosol. Gall_NTD1, encoded by NT5M.
- 3 Gall_pi + Gall_glygn2 => 3 Gall_g1p + Gall_dxtrn in the cytosol. Gall_GLPASE1, encoded by PYGB or PYGM or PYGL.
- Gall_h2o + Gall_dxtrn => Gall_glc_D + Gall_glygn3 in the cytosol. Gall_GLDBRAN, encoded by AGL or AGL or AGL or AGL or AGL or AGL.
- Gall_h + Gall_nadph + Gall_glc_D => Gall_nadp + Gall_sbt_D in the cytosol. Gall_SBTR, encoded by AKR7A2 or AKR1A1 or AKR1B1 or AKR1A1.
- Gall_h + Gall_nadph + Gall_xylu_L <=> Gall_nadp + Gall_xylt in the cytosol. Gall_XYLUR, encoded by DCXR.
- Gall_nadp + 2 Gall_cys_L <=> Gall_h + Gall_nadph + Gall_Lcystin in the cytosol. Gall_r0027, encoded by TXNRD2 or TXNRD1.
- Gall_nad + Gall_guln <=> Gall_h + Gall_nadh + Gall_3dhguln in the cytosol. Gall_GULN3D, no gene assigned.
- Gall_o2 + Gall_h + Gall_nadph => Gall_h2o2 + Gall_nadp in the cytosol. Gall_H2O2syn, encoded by DUOX1 or DUOX2 or DUOX1.
- Gall_nadp + Gall_glyc => Gall_h + Gall_nadph + Gall_glyald in the cytosol. Gall_r0245, encoded by AKR1B1 or AKR1A1.
- Gall_h2o + Gall_nad + Gall_glyald <=> 2 Gall_h + Gall_nadh + Gall_glyc_R in the cytosol. Gall_r0392, encoded by ALDH3A2 or ALDH2 or ALDH1B1 or ALDH9A1 or ALDH7A1.
- 3 Gall_o2 + 5 Gall_h + 3 Gall_nadph + Gall_pheme => 3 Gall_h2o + 3 Gall_nadp + Gall_biliverd + Gall_co + Gall_fe2 in the cytosol. Gall_HOXG, encoded by HMOX1 or HMOX2.
- Gall_h + Gall_nadh + Gall_biliverd => Gall_nad + Gall_bilirub in the cytosol. Gall_HMR_4764, encoded by BLVRB or BLVRA.
- Gall_h2o + Gall_nad + Gall_n4abutn => 2 Gall_h + Gall_nadh + Gall_4aabutn in the cytosol. Gall_NABTNO, encoded by ALDH1A2 or ALDH7A1 or ALDH1A1 or ALDH3A2 or ALDH1A2 or ALDH9A1 or ALDH1A2.
- Gall_h + Gall_malcoa => Gall_co2 + Gall_accoa in the cytosol. Gall_MCD, encoded by MLYCD.
- Gall_h2o + Gall_accoa + Gall_aacoa => Gall_h + Gall_coa + Gall_hmgcoa in the cytosol. Gall_HMGCOASi, encoded by HMGCS1 or HMGCS1.
- Gall_crn + Gall_lneldccoa <=> Gall_coa + Gall_lneldccrn in the cytosol. Gall_LNELDCCPT1, encoded by CPT1B or CPT1B or CPT1B or CPT1C or CPT1A or CPT1B.
- Gall_crn + Gall_lnlncgcoa <=> Gall_coa + Gall_lnlncgcrn in the cytosol. Gall_LNLNCGCPT1, encoded by CPT1B or CPT1B or CPT1B or CPT1C or CPT1A or CPT1B.
- Gall_gly + Gall_dcholcoa <=> Gall_coa + Gall_dgchol in the cytosol. Gall_r0797, encoded by BAAT.
- 8 Gall_h + Gall_atp + Gall_coa + Gall_strdnc => Gall_amp + Gall_ppi + Gall_stcoa in the cytosol. Gall_r1254, encoded by ACSL4 or ACSL3 or ACSBG2 or SLC27A2 or ACSL1 or ACSL6 or ACSL5.
- Gall_o2 + 2 Gall_h + Gall_stcoa + 2 Gall_HC00619 => 2 Gall_h2o + Gall_odecoa + 2 Gall_HC00617 in the cytosol. Gall_r0511, encoded by SCD or SCD5.
- Gall_nadh + 2 Gall_HC00617 => Gall_h + Gall_nad + 2 Gall_HC00619 in the cytosol. Gall_r0023, encoded by CYB5R3 or CYB5R1 or CYB5R2.
- Gall_o2 + 2 Gall_h + Gall_pmtcoa + 2 Gall_HC00619 => 2 Gall_h2o + Gall_hdcoa + 2 Gall_HC00617 in the cytosol. Gall_r0510, encoded by SCD or SCD5.
- Gall_h2o + Gall_acmanap + Gall_pep => Gall_pi + Gall_acnamp in the cytosol. Gall_ACNAM9PL, encoded by NANS.
- Gall_h2o + Gall_acnamp => Gall_pi + Gall_acnam in the cytosol. Gall_ACNAMPH, encoded by NANP or ACP5 or ACP6.
- Gall_acnam + Gall_ctp => Gall_ppi + Gall_cmpacna in the cytosol. Gall_CMPSAS, encoded by CMAS.
- Gall_galgluside_hs + Gall_cmpacna => Gall_h + Gall_cmp + Gall_gm3_hs in the cytosol. Gall_HMR_0824, encoded by ST3GAL5.
- Gall_udpacgal + Gall_gm3_hs => Gall_h + Gall_udp + Gall_gm2_hs in the cytosol. Gall_HMR_0827, encoded by B4GALNT1.
- Gall_cmpacna + Gall_gm2_hs => Gall_h + Gall_cmp + Gall_gd2_hs in the cytosol. Gall_HMR_0851, encoded by ST8SIA1.
- Gall_o2 + Gall_h + Gall_nadph + Gall_melatn => Gall_h2o + Gall_nadp + Gall_6hoxmelatn in the cytosol. Gall_MELATNOX, encoded by CYP2C19 or CYP1A1 or CYP1B1 or CYP1A2.
- Gall_h2o + Gall_melatn <=> 2 Gall_h + Gall_6hoxmelatn in the cytosol. Gall_RE2426C, no gene assigned.
- Gall_h + Gall_ctp + Gall_ethamp => Gall_ppi + Gall_cdpea in the cytosol. Gall_PETHCT, encoded by PCYT2.
- Gall_cdpea + Gall_dag_hs => Gall_h + Gall_cmp + Gall_pe_hs in the cytosol. Gall_CEPTE, encoded by CEPT1.
- Gall_h + Gall_atp + Gall_so4 => Gall_ppi + Gall_aps in the cytosol. Gall_SADT, encoded by PAPSS2 or PAPSS1.
- Gall_atp + Gall_aps => Gall_h + Gall_adp + Gall_paps in the cytosol. Gall_ADSK, encoded by PAPSS2 or PAPSS1.
- Gall_h + Gall_ser_L + Gall_pmtcoa => Gall_co2 + Gall_3dsphgn + Gall_coa in the cytosol. Gall_SERPT, encoded by SPTLC1 and SPTLC2 and SPTLC3.
- Gall_h2o + Gall_arachcoa <=> Gall_h + Gall_coa + Gall_arach in the cytosol. Gall_RE0577C, encoded by ACOT6 or ACOT1 or BAAT.
- Gall_h2o + Gall_ppcoa <=> Gall_h + Gall_coa + Gall_ppa in the cytosol. Gall_RE2649C, encoded by ACOT6 or ACOT1 or BAAT.
- Gall_crn + Gall_3ttetddcoa <=> Gall_coa + Gall_3ttetddcoacrn in the cytosol. Gall_C142OHc, encoded by CPT1A or CPT1B or CPT1C.
- Gall_crn + Gall_btcoa <=> Gall_coa + Gall_c4crn in the cytosol. Gall_C40CPT1, encoded by CPT1A or CPT1B or CPT1C.
- Gall_crn + Gall_3hbcoa_R <=> Gall_coa + Gall_3bcrn in the cytosol. Gall_C4OHc, encoded by CPT1A or CPT1B or CPT1C.
- Gall_crn + Gall_occoa <=> Gall_coa + Gall_c8crn in the cytosol. Gall_C80CPT1, encoded by CPT1A or CPT1B or CPT1C.
- Gall_atp + Gall_coa + Gall_HC02194 => Gall_amp + Gall_ppi + Gall_urscholcoa in the cytosol. Gall_URSCHOLCOAc, no gene assigned.
- Gall_gly + Gall_urscholcoa => Gall_h + Gall_coa + Gall_HC02196 in the cytosol. Gall_HC02196c, encoded by BAAT.
- Gall_atp + Gall_coa + Gall_dhcholestanate => Gall_amp + Gall_ppi + Gall_dhcholestancoa in the cytosol. Gall_DCHOLESTANCOAc, no gene assigned.
- 2 Gall_accoa <=> Gall_coa + Gall_aacoa in the cytosol. Gall_ACACT1r, encoded by (HADHA and HADHB) or ACAT1.
- Gall_coa + Gall_HC01668 => Gall_h + Gall_amp + Gall_ppcoa in the cytosol. Gall_r0220, encoded by ACSS3 or ACSS2 or ACSS1.
- Gall_h + Gall_nadph + Gall_trdox => Gall_nadp + Gall_trdrd in the cytosol. Gall_TRDR, encoded by TXNRD1 or TXNRD1 or TXNRD1 or TXNRD1.
- Gall_nadp + Gall_guln <=> Gall_h + Gall_nadph + Gall_glcur in the cytosol. Gall_RE0383C, encoded by AKR1A1.
- Gall_h2o + 2 Gall_h + Gall_cala => Gall_nh4 + Gall_co2 + Gall_ala_B in the cytosol. Gall_UPPN, encoded by UPB1.
- Gall_atp + Gall_ala_B + Gall_his_L => Gall_h + Gall_amp + Gall_ppi + Gall_carn in the cytosol. Gall_r0283, encoded by CARNS1.
- Gall_h2o + Gall_carn => Gall_ala_B + Gall_his_L in the cytosol. Gall_NBAHH_ir, encoded by CNDP1 or CNDP2.
- Gall_his_L => Gall_nh4 + Gall_urcan in the cytosol. Gall_HISD, encoded by DDC or HDC.
- Gall_nh4 + Gall_atp + Gall_utp => 2 Gall_h + Gall_adp + Gall_pi + Gall_ctp in the cytosol. Gall_CTPS1, encoded by CTPS1 or CTPS2.
- Gall_h2o + Gall_dctp + Gall_trdox <=> Gall_ctp + Gall_trdrd in the cytosol. Gall_r0474, encoded by RRM2B and RRM1 and RRM2.
- Gall_h2o + Gall_dgtp + Gall_trdox <=> Gall_gtp + Gall_trdrd in the cytosol. Gall_r0472, encoded by RRM2B and RRM1 and RRM2.
- Gall_gtp => Gall_35cgmp + Gall_ppi in the cytosol. Gall_GUACYC, encoded by (GUCY1A2 and GUCY1B1) or NPR2 or (GUCY1A1 and GUCY1B2) or GUCY2F or NPR2 or GUCY2C or NPR1 or (GUCY1A2 and GUCY1B2) or GUCY2D or (GUCY1A1 and GUCY1B1).
- Gall_h2o + Gall_35cgmp => Gall_h + Gall_gmp in the cytosol. Gall_PDE4, encoded by (PDE3A) or (PDE6C) or (PDE9A) or (PDE11A) or (PDE9A) or (PDE1A) or (PDE9A) or (PDE9A) or (PDE5A) or (PDE10A) or (PDE9A) or (PDE6A and PDE6B and PDE6H) or (PDE3B) or (PDE9A) or (PDE9A) or (PDE1C) or (PDE1A) or (PDE2A) or (PDE9A) or (PDE1B) or (PDE9A) or (PDE9A) or (PDE9A) or (PDE5A) or (PDE9A) or (PDE9A) or (PDE9A) or (PDE9A) or (PDE3B) or (PDE5A) or (PDE9A) or (PDE6A and PDE6C and PDE6B and PDE6D and PDE6G) or (PDE9A).
- Gall_nad + Gall_xylt <=> Gall_h + Gall_nadh + Gall_xylu_D in the cytosol. Gall_XYLTD_Dr, no gene assigned.
- Gall_nad + 2 Gall_gthrd <=> Gall_h + Gall_nadh + Gall_gthox in the cytosol. Gall_r0021, encoded by GSR.
- 2 Gall_gthrd + Gall_Lhcystin <=> 2 Gall_hcys_L + Gall_gthox in the cytosol. Gall_LHCYSTIN, no gene assigned.
- Gall_hcys_L + Gall_glyb => Gall_dmgly + Gall_met_L in the cytosol. Gall_BHMT, encoded by BHMT2 or BHMT.
- Gall_h + Gall_nadph + Gall_fald + Gall_sarcs <=> Gall_h2o + Gall_nadp + Gall_dmgly in the cytosol. Gall_HMR_4700, encoded by PDPR or DMGDH.
- Gall_h + Gall_ahcys + Gall_dmgly => Gall_amet + Gall_sarcs in the cytosol. Gall_HMR_4701, encoded by SARDH or DMGDH.
- Gall_amet + Gall_adrnl => Gall_h + Gall_ahcys + Gall_mepi in the cytosol. Gall_SALMCOM2, encoded by COMTD1.
- Gall_h + Gall_pep + Gall_gdp => Gall_pyr + Gall_gtp in the cytosol. Gall_r0122, encoded by PKLR.
- Gall_h + Gall_gtp + Gall_man1p => Gall_ppi + Gall_gdpmann in the cytosol. Gall_r0208, encoded by GMPPA or GMPPB.
- Gall_gdpmann => Gall_h2o + Gall_gdpddman in the cytosol. Gall_GMAND, encoded by GMDS.
- Gall_h + Gall_nadh + Gall_gdpddman => Gall_nad + Gall_gdpfuc in the cytosol. Gall_r0782, encoded by GFUS.
- Gall_gdpfuc + Gall_galacglcgalgluside_hs => Gall_h + Gall_gdp + Gall_M02195 in the cytosol. Gall_HMR_0864, encoded by FUT1 or FUT2.
- Gall_udpgal + Gall_M02195 => Gall_h + Gall_udp + Gall_galfucgalacglcgalgluside_hs in the cytosol. Gall_HMR_0868, encoded by ABO or ABO.
- Gall_h + Gall_gdp + Gall_fucgalfucgalacglcgalgluside_hs <=> Gall_gdpfuc + Gall_galfucgalacglcgalgluside_hs in the cytosol. Gall_HMR_0873, encoded by FUT5 or FUT6 or FUT3.
- Gall_h + Gall_nadh + Gall_thym => Gall_nad + Gall_56dthm in the cytosol. Gall_r0330, no gene assigned.
- Gall_h2o + Gall_nad + Gall_retinal => 2 Gall_h + Gall_nadh + Gall_retn in the cytosol. Gall_RADH, no gene assigned.
- Gall_h + Gall_nadph + Gall_HC01254 => Gall_nadp + Gall_thbpt in the cytosol. Gall_r0402, encoded by SPR.
- Gall_h + Gall_nadph + Gall_CE2251 <=> Gall_nadp + Gall_CE2247 in the cytosol. Gall_RE0566C, no gene assigned.
- Gall_CE2247 <=> Gall_h2o + Gall_CE2243 in the cytosol. Gall_RE0567C, no gene assigned.
- Gall_h + Gall_nadph + Gall_CE2243 <=> Gall_nadp + Gall_arachcoa in the cytosol. Gall_RE0568C, encoded by RPL14.
- Gall_crn + Gall_arachcoa <=> Gall_coa + Gall_arachcrn in the cytosol. Gall_ARACHCPT1, encoded by CPT1B or CPT1A or CPT1B or CPT1B or CPT1B or CPT1C.
- Gall_atp + Gall_coa + Gall_but => Gall_amp + Gall_ppi + Gall_btcoa in the cytosol. Gall_HMR_0156, encoded by ACSM3 or ACSM2B or ACSM1 or ACSM5 or ACSM2A or ACSM4.
- Gall_atp + Gall_coa + Gall_caproic => Gall_amp + Gall_ppi + Gall_hxcoa in the cytosol. Gall_HMR_0168, encoded by ACSM3 or ACSM2B or ACSM1 or ACSM5 or ACSM2A or ACSM4.
- Gall_h2o + Gall_hxcoa => Gall_h + Gall_coa + Gall_caproic in the cytosol. Gall_CAPROICc, no gene assigned.
- Gall_atp + Gall_coa + Gall_thcholstoic => Gall_amp + Gall_ppi + Gall_cholcoar in the cytosol. Gall_HMR_1627, encoded by SLC27A5 or SLC27A2.
- Gall_atp + Gall_coa + Gall_T4hcinnm => Gall_amp + Gall_ppi + Gall_coucoa in the cytosol. Gall_HMR_6784, no gene assigned.
- Gall_h2o + Gall_nad + Gall_coa + Gall_coucoa => Gall_h + Gall_nadh + Gall_accoa + Gall_4hbzcoa in the cytosol. Gall_HMR_6785, no gene assigned.
- Gall_h2o + Gall_4hbzcoa => Gall_h + Gall_coa + Gall_4hbz in the cytosol. Gall_HMR_6786, no gene assigned.
- Gall_atp + Gall_coa + Gall_phyt => Gall_amp + Gall_ppi + Gall_phytcoa in the cytosol. Gall_FACOAL206, encoded by SLC27A2.
- Gall_gly + Gall_cholcoa <=> Gall_coa + Gall_gchola in the cytosol. Gall_r0629, encoded by BAAT.
- Gall_taur + Gall_dcholcoa <=> Gall_coa + Gall_tdchola in the cytosol. Gall_RE1845C, encoded by BAAT.
- Gall_atp + Gall_coa + Gall_dca => Gall_amp + Gall_ppi + Gall_dcacoa in the cytosol. Gall_HMR_0180, encoded by ACSM3 or ACSM2B or ACSM1 or ACSM5 or ACSM2A or ACSM4.
- 3 Gall_h + 2 Gall_nadph + Gall_malcoa + Gall_dcacoa => Gall_h2o + 2 Gall_nadp + Gall_co2 + Gall_coa + Gall_ddcacoa in the cytosol. Gall_FAS120COA, encoded by (FASN) or (FASN and ELOVL6) and (ELOVL5) and (ELOVL2).
- 3 Gall_h + 2 Gall_nadph + Gall_malcoa + Gall_ddcacoa => Gall_h2o + 2 Gall_nadp + Gall_co2 + Gall_coa + Gall_tdcoa in the cytosol. Gall_FAS140COA, encoded by (FASN) or (FASN and ELOVL6) and (ELOVL5) and (ELOVL2).
- Gall_h2o + Gall_o2 + Gall_aprut => Gall_h2o2 + Gall_nh4 + Gall_n4abutn in the cytosol. Gall_APRTO2, encoded by MAOA or MAOB.
- Gall_h2o + 0.1 Gall_dedoldp_L => Gall_h + Gall_pi + 0.1 Gall_dedolp_L in the cytosol. Gall_DEDOLP1_L, no gene assigned.
- Gall_h2o + 0.1 Gall_dedolp_L => Gall_pi + 0.1 Gall_dedol_L in the cytosol. Gall_DEDOLP2_L, no gene assigned.
- Gall_pi + Gall_uri <=> Gall_ura + Gall_r1p in the cytosol. Gall_PYNP2r, encoded by UPP1 or UPP2 or UPP1.
- Gall_r1p <=> Gall_r5p in the cytosol. Gall_PPM, encoded by PGM1 or PGM2.
- Gall_atp + Gall_r5p => Gall_h + Gall_amp + Gall_prpp in the cytosol. Gall_PRPPS, encoded by PRPS1L1 or PRPS1 or PRPS1L1 or PRPS2.
- Gall_h + Gall_pep + Gall_dgdp => Gall_pyr + Gall_dgtp in the cytosol. Gall_r0413, encoded by PKLR.
- Gall_dgtp + Gall_dcmp <=> Gall_dgdp + Gall_dcdp in the cytosol. Gall_CYTK11, encoded by CMPK1.
- Gall_h2o + Gall_dcdp => Gall_h + Gall_pi + Gall_dcmp in the cytosol. Gall_NDP6, encoded by DCTPP1.
- Gall_dcmp + Gall_utp <=> Gall_udp + Gall_dcdp in the cytosol. Gall_CYTK14, encoded by CMPK1.
- Gall_dctp + Gall_ump <=> Gall_udp + Gall_dcdp in the cytosol. Gall_UMPK6, encoded by CMPK1.
- Gall_h2o + Gall_nad + Gall_betald <=> 2 Gall_h + Gall_nadh + Gall_glyb in the cytosol. Gall_r0552, encoded by ALDH7A1.
- Gall_h2o + Gall_nadp + Gall_betald <=> 2 Gall_h + Gall_nadph + Gall_glyb in the cytosol. Gall_r0553, encoded by ALDH7A1.
- Gall_h + Gall_so3 + Gall_mercppyr => Gall_pyr + Gall_HC01501 in the cytosol. Gall_r0595, encoded by MPST or TST.
- Gall_h2o + Gall_HC01501 => 2 Gall_h + Gall_so4 + Gall_HC00250 in the cytosol. Gall_r0795, no gene assigned.
- Gall_nad + Gall_4hpro_LT <=> 2 Gall_h + Gall_nadh + Gall_1p3h5c in the cytosol. Gall_r0615, encoded by PYCR2 or PYCR1.
- Gall_h + Gall_nadph + Gall_6pthp => Gall_nadp + Gall_HC01254 in the cytosol. Gall_r0673, encoded by SPR.
- Gall_nadp + Gall_prostgf2 <=> Gall_h + Gall_nadph + Gall_prostgh2 in the cytosol. Gall_RE2799C, no gene assigned.
- Gall_h2o + Gall_nad + Gall_xol7ah2al <=> 2 Gall_h + Gall_nadh + Gall_dhcholestanate in the cytosol. Gall_r0688, encoded by ALDH3A2 or ALDH2 or ALDH1B1 or ALDH9A1 or ALDH7A1.
- Gall_nad + Gall_xol7ah3 <=> Gall_h + Gall_nadh + Gall_xol7ah2al in the cytosol. Gall_r0739, encoded by (ADH1A and ADH1B and ADH1C) or ADH6 or ADH7 or ADH5 or ADH4.
- Gall_uri + Gall_dutp <=> Gall_h + Gall_dudp + Gall_ump in the cytosol. Gall_r1156, encoded by UCK1 or UCK2 or UCKL1.
- Gall_h + Gall_nadph + Gall_HC02228 => Gall_nadp + Gall_hxdcal in the cytosol. Gall_r1457, no gene assigned.
- Gall_ethamp + Gall_hxdcal => Gall_sph1p in the cytosol. Gall_r0537, encoded by SGPL1.
- Gall_h2o + Gall_sph1p => Gall_pi + Gall_sphgn in the cytosol. Gall_r0787, encoded by PLPP1 or SGPP1 or PLPP2 or PLPP3 or SGPP2.
- Gall_pi + Gall_thymd <=> Gall_2dr1p + Gall_thym in the cytosol. Gall_TMDPP, encoded by TYMP.
- Gall_pi + Gall_dad_2 <=> Gall_2dr1p + Gall_ade in the cytosol. Gall_PUNP2, encoded by PNP.
- Gall_h2o + Gall_2dr1p => Gall_pi + Gall_drib in the cytosol. Gall_2DR1PP, no gene assigned.
- Gall_atp + Gall_drib => Gall_h + Gall_adp + Gall_2dr5p in the cytosol. Gall_DRBK, encoded by RBKS.
- Gall_2dr5p => Gall_acald + Gall_g3p in the cytosol. Gall_DRPA, encoded by DERA.
- Gall_h2o + Gall_nad + Gall_acald => 2 Gall_h + Gall_nadh + Gall_ac in the cytosol. Gall_ALDD2x, encoded by ALDH1B1 or ALDH2.
- Gall_h + Gall_stcoa + Gall_malcoa => Gall_co2 + Gall_coa + Gall_CE2251 in the cytosol. Gall_RE0565C, encoded by ELOVL4 or ELOVL6 or ELOVL5 or ELOVL2.
- Gall_h2o + Gall_prgnlones <=> Gall_h + Gall_so4 + Gall_prgnlone in the cytosol. Gall_RE1135C, encoded by STS.
- Gall_nadp + Gall_CE2209 <=> Gall_h + Gall_nadph + Gall_5adtststerone in the cytosol. Gall_RE3108C, no gene assigned.
- Gall_h2o + Gall_pail_hs <=> Gall_h + Gall_pa_hs + Gall_inost in the cytosol. Gall_RE3273C, encoded by PLD2.
- Gall_h + Gall_nadh + Gall_fad => Gall_nad + Gall_fadh2 in the cytosol. Gall_RE3347C, no gene assigned.
- Gall_nad + Gall_sbt_D => Gall_h + Gall_nadh + Gall_fru in the cytosol. Gall_SBTD_D2, encoded by SORD.
- Gall_itp + Gall_fru => Gall_h + Gall_idp + Gall_f6p in the cytosol. Gall_r0357, encoded by HK1 or HK2 or HK3.
- Gall_utp + Gall_f6p => Gall_h + Gall_udp + Gall_fdp in the cytosol. Gall_r0191, encoded by PFKL.
- Gall_fdp <=> Gall_dhap + Gall_g3p in the cytosol. Gall_FBA, encoded by ALDOA or ALDOB or ALDOA or ALDOC or ALDOA.
- Gall_nad + Gall_glyc3p <=> Gall_h + Gall_nadh + Gall_dhap in the cytosol. Gall_G3PD1, encoded by GPD1.
- Gall_dhap <=> Gall_g3p in the cytosol. Gall_TPI, encoded by TPI1 or TPI1P2.
- Gall_g3p + Gall_s7p <=> Gall_f6p + Gall_e4p in the cytosol. Gall_TALA, encoded by TALDO1.
- Gall_xu5p_D + Gall_e4p <=> Gall_g3p + Gall_f6p in the cytosol. Gall_TKT2, encoded by TKT or TKTL2 or TKTL1.
- Gall_gln_L + Gall_f6p => Gall_glu_L + Gall_gam6p in the cytosol. Gall_GF6PTA, encoded by GFPT1 or GFPT2.
- Gall_h2o + Gall_gam6p => Gall_nh4 + Gall_f6p in the cytosol. Gall_G6PDA, encoded by GNPDA2 or GNPDA1.
- Gall_man6p <=> Gall_f6p in the cytosol. Gall_MAN6PI, encoded by MPI.
- Gall_g6p <=> Gall_f6p in the cytosol. Gall_PGI, encoded by PTGIS.
- Gall_atp + Gall_f6p => Gall_h + Gall_adp + Gall_fdp in the cytosol. Gall_PFK, encoded by PFKFB4 or PFKFB1 or PFKFB3 or PFKFB2.
- Gall_h2o + Gall_fdp => Gall_pi + Gall_f6p in the cytosol. Gall_FBP, encoded by FBP1 or PFKFB4 or PFKFB1 or PFKFB3 or PFKFB2 or FBP2.
- Gall_pi + Gall_gsn <=> Gall_gua + Gall_r1p in the cytosol. Gall_PUNP3, encoded by PNP.
- Gall_pi + Gall_ins <=> Gall_hxan + Gall_r1p in the cytosol. Gall_PUNP5, encoded by PNP.
- Gall_hxan + Gall_prpp => Gall_ppi + Gall_imp in the cytosol. Gall_HXPRT, encoded by HPRT1.
- Gall_asp_L + Gall_gtp + Gall_imp => 2 Gall_h + Gall_pi + Gall_gdp + Gall_dcamp in the cytosol. Gall_ADSS, encoded by ADSS2 or ADSS1 or ADSS1.
- Gall_dcamp => Gall_amp + Gall_fum in the cytosol. Gall_ADSL1, encoded by ADSL or ADSL.
- Gall_argsuc <=> Gall_fum + Gall_arg_L in the cytosol. Gall_ARGSL, encoded by ASL.
- Gall_gly + Gall_arg_L <=> Gall_orn + Gall_gudac in the cytosol. Gall_GLYAMDTRc, encoded by GATM.
- Gall_h + Gall_orn => Gall_co2 + Gall_ptrc in the cytosol. Gall_ORNDC, encoded by ODC1.
- Gall_accoa + Gall_ptrc => Gall_h + Gall_coa + Gall_aprut in the cytosol. Gall_PTRCAT1, encoded by SAT1 or SAT2.
- Gall_h + Gall_nadph + Gall_CE5944 <=> Gall_nadp + Gall_CE4987 in the cytosol. Gall_RE3432C, encoded by CBR3 or CBR1.
- Gall_CE4987 <=> Gall_CE4988 in the cytosol. Gall_RE3431C, no gene assigned.
- Gall_nadp + Gall_CE4988 <=> Gall_h + Gall_nadph + Gall_CE5944 in the cytosol. Gall_HMR_1280, encoded by DHRS4 or CBR1 or CBR3.
- Gall_nad + Gall_prostgf2 <=> Gall_h + Gall_nadh + Gall_15kprostgf2 in the cytosol. Gall_15KPROSTGF2c, encoded by HPGD.
- Gall_prostgi2 <=> Gall_15kprostgf2 in the cytosol. Gall_PROSTGI2c, no gene assigned.
- Gall_h + Gall_nadph + Gall_7klitchol => Gall_nadp + Gall_HC02194 in the cytosol. Gall_HC02194c, no gene assigned.
- 3 Gall_nadp + 3 Gall_g6p => 3 Gall_h + 3 Gall_nadph + 3 Gall_6pgl in the cytosol. Gall_G6PDH2c, encoded by G6PD.
- 3 Gall_h2o + 3 Gall_6pgl => 3 Gall_h + 3 Gall_6pgc in the cytosol. Gall_PGLc, encoded by PGLS.
- Gall_nadp + Gall_6pgc => Gall_nadph + Gall_co2 + Gall_ru5p_D in the cytosol. Gall_GND, encoded by PGD.
- Gall_nadph + Gall_dhdascb => Gall_nadp + Gall_ascb_L in the cytosol. Gall_DASCBR, encoded by GLRX or GLRX2 or GLRX2.
- Gall_h + Gall_nadph + Gall_prostgd2 <=> Gall_nadp + Gall_prostgf2 in the cytosol. Gall_HMR_1329, encoded by AKR1C3.
- Gall_h2o + Gall_nadp => Gall_pi + Gall_nad in the cytosol. Gall_HMR_4270, encoded by ACP3 or ACP5 or ACP4 or ACP1 or PXYLP1 or ACP6 or ACP7.
- Gall_h2o + 2 Gall_nad + Gall_udpg => 3 Gall_h + 2 Gall_nadh + Gall_udpglcur in the cytosol. Gall_UDPGD, encoded by UGDH.
- Gall_o2 + 2 Gall_h + Gall_cpppg3 => 2 Gall_h2o + 2 Gall_co2 + Gall_pppg9 in the cytosol. Gall_CPPPGO, encoded by CPOX.
- Gall_h2o + Gall_56dura => Gall_h + Gall_cala in the cytosol. Gall_DHPM1, encoded by DPYS or DPYSL3 or DPYSL2.
- Gall_o2 + 4 Gall_h + 4 Gall_fe2 => 2 Gall_h2o + 4 Gall_fe3 in the cytosol. Gall_FERO, encoded by HEPH.
- Gall_h2o + Gall_Lfmkynr => Gall_h + Gall_for + Gall_Lkynr in the cytosol. Gall_FKYNH, encoded by AFMID.
- Gall_h2o + Gall_Lkynr => Gall_h + Gall_ala_L + Gall_anth in the cytosol. Gall_KYN, encoded by KYNU.
- Gall_h + Gall_atp + Gall_fmn => Gall_ppi + Gall_fad in the cytosol. Gall_FMNAT, encoded by FLAD1 or FLAD1.
- Gall_h + Gall_atp + Gall_nicrnt => Gall_ppi + Gall_dnad in the cytosol. Gall_NNATr, encoded by NMNAT3 or NMNAT2 or NMNAT2 or NMNAT1.
- Gall_h2o + Gall_atp + Gall_gln_L + Gall_dnad => Gall_h + Gall_nad + Gall_glu_L + Gall_amp + Gall_ppi in the cytosol. Gall_NADS2, encoded by NADSYN1.
- Gall_akg + Gall_asp_L <=> Gall_glu_L + Gall_oaa in the cytosol. Gall_ASPTA, encoded by GOT2.
- Gall_akg + Gall_val_L <=> Gall_glu_L + Gall_3mob in the cytosol. Gall_VALTA, encoded by BCAT2.
- Gall_akg + Gall_phe_L <=> Gall_glu_L + Gall_phpyr in the cytosol. Gall_PHETA1, encoded by TAT or GOT2.
- Gall_glu_L + Gall_leuktrE4 <=> Gall_h2o + Gall_leuktrF4 in the cytosol. Gall_GGT6, no gene assigned.
- Gall_h2o + Gall_4fumacac => Gall_h + Gall_acac + Gall_fum in the cytosol. Gall_FUMAC, encoded by FAH.
- Gall_h + Gall_4ppcys => Gall_co2 + Gall_pan4p in the cytosol. Gall_PPCDC, encoded by PPCDC.
- Gall_h2o + Gall_pan4p => Gall_pi + Gall_ptth in the cytosol. Gall_PAN4PP, no gene assigned.
- Gall_pi + Gall_xtsn <=> Gall_xan + Gall_r1p in the cytosol. Gall_PUNP7, encoded by PNP.
- Gall_pi + Gall_rnam <=> Gall_h + Gall_ncam + Gall_r1p in the cytosol. Gall_PNP, encoded by PNP.
- Gall_h + Gall_atp + Gall_pan4p => Gall_ppi + Gall_dpcoa in the cytosol. Gall_PTPAT, no gene assigned.
- Gall_atp + Gall_dpcoa => Gall_h + Gall_adp + Gall_coa in the cytosol. Gall_DPCOAK, encoded by COASY.
- 2 Gall_h + 2 Gall_o2s => Gall_o2 + Gall_h2o2 in the cytosol. Gall_SPODM, encoded by SOD3.
- Gall_o2 + Gall_arachd => Gall_12HPET in the cytosol. Gall_ALOX12, encoded by ALOX12.
- Gall_o2 + Gall_arachd => Gall_15HPET in the cytosol. Gall_ALOX15, encoded by ALOX15B or ALOX15.
- Gall_o2 + Gall_15HPET => Gall_h2o2 + Gall_CE2567 in the cytosol. Gall_RE3033C, no gene assigned.
- Gall_h2o + Gall_CE2567 <=> Gall_C06314 in the cytosol. Gall_RE3040C, encoded by EPHX2.
- Gall_o2 + Gall_arachd => Gall_5HPET in the cytosol. Gall_ALOX5, encoded by ALOX5.
- Gall_5HPET => Gall_h2o + Gall_leuktrA4 in the cytosol. Gall_ALOX52, encoded by ALOX5.
- Gall_h2o + Gall_gluside_hs => Gall_glc_D + Gall_crm_hs in the cytosol. Gall_GBA, encoded by GBA1 or GBA1 or GBA1 or GBA1 or GBA1.
- Gall_pchol_hs + Gall_crm_hs => Gall_dag_hs + Gall_sphmyln_hs in the cytosol. Gall_SMS, encoded by SGMS1.
- Gall_atp + Gall_dag_hs => Gall_h + Gall_adp + Gall_pa_hs in the cytosol. Gall_DAGK_hs, encoded by DGKI or DGKB or DGKZ or DGKH or DGKG or DGKB or DGKZ or DGKD or DGKA or DGKH or DGKE or DGKZ or DGKB or DGKD or DGKQ.
- 4 Gall_h + Gall_uppg3 => 4 Gall_co2 + Gall_cpppg3 in the cytosol. Gall_UPPDC1, encoded by UROD.
- Gall_h + Gall_atp + Gall_ppa => Gall_ppi + Gall_HC01668 in the cytosol. Gall_r0318, encoded by ACSS3 or ACSS2 or ACSS1.
- Gall_h + Gall_nadph + Gall_dhbpt => Gall_nadp + Gall_thbpt in the cytosol. Gall_r0398, encoded by QDPR.
- Gall_h2o + Gall_nadp + Gall_retinal => 2 Gall_h + Gall_nadph + Gall_retn in the cytosol. Gall_RADH2, no gene assigned.
- Gall_nad + Gall_meoh <=> Gall_h + Gall_nadh + Gall_fald in the cytosol. Gall_ALCD1, encoded by ADH1A or ADH7 or ADH6 or (ADH1B and ADH1A) or (ADH1B and ADH1C) or ADH5 or ADH4 or (ADH1C and ADH1A) or ADH1B or ADHFE1 or PTGR3 or ADH1C or PTGR3.
- Gall_fald + Gall_thf => Gall_h2o + Gall_mlthf in the cytosol. Gall_FldAct, no gene assigned.
- 7 Gall_h2o + Gall_glygn3 => 7 Gall_glc_D + Gall_Tyr_ggn in the cytosol. Gall_GLPASE2, encoded by PYGB or PYGL or PYGM.
- Gall_Tyr_ggn + 8 Gall_udpg => 8 Gall_h + 8 Gall_udp + Gall_ggn in the cytosol. Gall_GGNG, encoded by (GYG2 and GYS2) or (GYS2 and GYG1) or (GYS1 and GYG1) or (GYG2 and GYS1).
- 3 Gall_udpg + Gall_ggn => 3 Gall_h + 3 Gall_udp + Gall_glygn1 in the cytosol. Gall_GLGNS1, encoded by (GYG2 and GYS1) or (GYS2 and GYG1) or (GYS1 and GYG1) or (GYG2 and GYS2).
- Gall_glygn1 => Gall_glygn2 in the cytosol. Gall_GLBRAN, encoded by GBE1.
- Gall_nad + Gall_lac_D <=> Gall_h + Gall_pyr + Gall_nadh in the cytosol. Gall_LDH_D, encoded by LDHD or LDHD.
- Gall_nad + Gall_lac_L <=> Gall_h + Gall_pyr + Gall_nadh in the cytosol. Gall_LDH_L, encoded by LDHA or LDHB or LDHD.
- Gall_nad + Gall_mal_L <=> Gall_h + Gall_nadh + Gall_oaa in the cytosol. Gall_MDH, encoded by MDH2 or MDH1.
- Gall_h + Gall_nadh + Gall_2m3ovac <=> Gall_nad + Gall_2m3hvac in the cytosol. Gall_2M3HVACc, no gene assigned.
- Gall_h2o + Gall_nad + Gall_imp => Gall_h + Gall_nadh + Gall_xmp in the cytosol. Gall_IMPD, encoded by IMPDH1 or IMPDH2 or IMPDH1.
- Gall_h + Gall_nadph + Gall_23dh1i56dio => Gall_nadp + Gall_CE5665 in the cytosol. Gall_NADPQNOXR, encoded by NQO1.
- Gall_nadp + Gall_retinol_cis_11 => Gall_h + Gall_nadph + Gall_retinal_11_cis in the cytosol. Gall_RDH3a, encoded by RDH13 or RDH12 or RDH11 or RDH14 or SDR16C5.
- Gall_h + Gall_nadph + Gall_7dhchsterol => Gall_nadp + Gall_chsterol in the cytosol. Gall_HMR_1565, encoded by DHCR7.
- Gall_R2coa_hs + Gall_chsterol => Gall_coa + Gall_xolest_hs in the cytosol. Gall_SOAT12, encoded by SOAT1.
- Gall_o2 + Gall_h + Gall_nadph + Gall_chsterol => Gall_h2o + Gall_nadp + Gall_xol27oh in the cytosol. Gall_HMR_1786, encoded by CH25H.
- Gall_h2o + Gall_tag_hs => Gall_h + Gall_Rtotal3 + Gall_dag_hs in the cytosol. Gall_LPS, encoded by LPL or LIPC or CEL or PNPLA3.
- Gall_o2 + Gall_h + Gall_nadph + Gall_lnlccoa => 2 Gall_h2o + Gall_nadp + Gall_lnlncgcoa in the cytosol. Gall_HMR_2368, encoded by FADS2 or FADS1 or FADS3.
- Gall_h2o + Gall_mag_hs => Gall_h + Gall_Rtotal2 + Gall_glyc in the cytosol. Gall_LPS3, encoded by MGLL or MGLL.
- Gall_o2 + Gall_h + Gall_nadph + Gall_lnlncacoa => 2 Gall_h2o + Gall_nadp + Gall_strdnccoa in the cytosol. Gall_HMR_2472, encoded by FADS2 or FADS1 or FADS3.
- Gall_h2o + Gall_leuktrA4 => Gall_leuktrB4 in the cytosol. Gall_LTA4H, encoded by LTA4H.
- Gall_h2o + Gall_leuktrD4 <=> Gall_gly + Gall_leuktrE4 in the cytosol. Gall_LTD4DP, no gene assigned.
- Gall_atp + Gall_gly + Gall_glucys => Gall_h + Gall_adp + Gall_pi + Gall_gthrd in the cytosol. Gall_GTHS, encoded by GSS.
- Gall_gthrd + Gall_dopaqn <=> Gall_CE5026 in the cytosol. Gall_RE1916C, no gene assigned.
- Gall_mthgxl + Gall_gthrd => Gall_lgt_S in the cytosol. Gall_LGTHL, encoded by GLO1.
- Gall_h2o + Gall_lgt_S => Gall_h + Gall_gthrd + Gall_lac_D in the cytosol. Gall_GLYOX, encoded by HAGH.
- Gall_gthrd + Gall_23dh1i56dio <=> Gall_4glu56dihdind in the cytosol. Gall_DACGST, encoded by GSTM2.
- 2 Gall_o2 + Gall_h + Gall_nadph + Gall_tmndnc => Gall_h2o + Gall_nadp + Gall_CE7088 in the cytosol. Gall_HMR_2581, encoded by PTGS2 or PTGS1 or TBCB.
- Gall_CE7088 <=> Gall_HC02213 in the cytosol. Gall_RE3496C, no gene assigned.
- Gall_h2o + Gall_o2 + Gall_mma => Gall_h2o2 + Gall_nh4 + Gall_fald in the cytosol. Gall_MAOX, encoded by AOC3 or AOC1 or AOC2 or AOC2.
- Gall_h2o + Gall_atp + Gall_met_L => Gall_pi + Gall_amet + Gall_ppi in the cytosol. Gall_METAT, encoded by MAT1A or (MAT2B and MAT2A) or (MAT2B and MAT2A).
- Gall_amet + Gall_pe_hs => 2 Gall_h + Gall_ahcys + Gall_M02686 in the cytosol. Gall_HMR_0653, encoded by PEMT.
- Gall_amet + Gall_M02686 => Gall_h + Gall_ahcys + Gall_M02758 in the cytosol. Gall_HMR_0654, encoded by PEMT.
- Gall_amet + Gall_M02758 => Gall_ahcys + Gall_pchol_hs in the cytosol. Gall_HMR_0657, encoded by PEMT.
- Gall_pchol_hs + Gall_retinol => Gall_lpchol_hs + Gall_retfa in the cytosol. Gall_LRAT, encoded by LRAT.
- Gall_h2o + Gall_lpchol_hs => Gall_h + Gall_Rtotal + Gall_g3pc in the cytosol. Gall_LPASE, encoded by PLA2G4A or CLC or LGALS13.
- Gall_h2o + Gall_g3pc => Gall_h + Gall_chol + Gall_glyc2p in the cytosol. Gall_GPDDACHOL, encoded by GPCPD1.
- Gall_atp + Gall_chol => Gall_h + Gall_adp + Gall_cholp in the cytosol. Gall_CHOLK, encoded by CHKB or CHKA or CHKB or CHKA.
- Gall_h + Gall_nadph + Gall_lald_L => Gall_nadp + Gall_12ppd_R in the cytosol. Gall_HMR_3855, encoded by AKR1B1 or AKR1B10.
- Gall_nadp + Gall_mlthf <=> Gall_nadph + Gall_methf in the cytosol. Gall_MTHFD, encoded by MTHFD2.
- Gall_nad + Gall_mlthf <=> Gall_nadh + Gall_methf in the cytosol. Gall_MTHFD2, encoded by MTHFD2.
- Gall_nad + Gall_retinol_cis_11 <=> Gall_h + Gall_nadh + Gall_retinal_11_cis in the cytosol. Gall_RDH3, encoded by RDH5.
- Gall_o2 + Gall_h + Gall_4hpro_LT => 2 Gall_h2o + Gall_1p3h5c in the cytosol. Gall_HMR_4782, no gene assigned.
- Gall_h2o + Gall_mi1345p => Gall_pi + Gall_mi134p in the cytosol. Gall_MI1345PP, encoded by INPP5D or SYNJ1 or INPPL1 or INPP5J or SYNJ1 or INPP5J or INPP5B or INPP5E or INPP5A.
- Gall_h2o + Gall_mi134p => Gall_pi + Gall_mi34p in the cytosol. Gall_MI134PP, encoded by INPP1.
- Gall_h2o + Gall_mi34p => Gall_pi + Gall_mi3p_D in the cytosol. Gall_MI34PP, encoded by INPP4A or INPP4A or INPP4B.
- Gall_h2o + Gall_mi3p_D => Gall_pi + Gall_inost in the cytosol. Gall_MI3PP, encoded by IMPA1 or IMPA2.
- Gall_h2o + Gall_Nacasp => Gall_asp_L + Gall_ac in the cytosol. Gall_NACASPAH, encoded by ASPA or ACY3.
- Gall_atp + Gall_asp_L + Gall_citr_L => Gall_h + Gall_amp + Gall_ppi + Gall_argsuc in the cytosol. Gall_ARGSS, encoded by ASS1 or ASS1.
- Gall_o2 + Gall_h + Gall_nadph + Gall_acetol => 2 Gall_h2o + Gall_nadp + Gall_mthgxl in the cytosol. Gall_ACTLMO, encoded by CYP2E1.
- Gall_h2o [cytosol] + Gall_atp [cytosol] + Gall_na1 [cytosol] + Gall_k [extracellular space] => Gall_h [cytosol] + Gall_adp [cytosol] + Gall_pi [cytosol] + Gall_na1 [extracellular space] + Gall_k [cytosol]. Gall_NaKt, encoded by (ATP1B1 and ATP1A3) or (ATP1A2 and ATP1B4) or (ATP1B3 and ATP1A1) or (ATP1B1 and ATP1A4) or (ATP1B2 and ATP1A3) or (ATP1B2 and ATP1A1) or (ATP1B2 and ATP1A2) or (ATP1B1 and ATP1A1) or (ATP1B4 and ATP1A1) or (ATP1A4 and ATP1B4) or (ATP1B1 and ATP1A2).
- Gall_h + Gall_atp + Gall_btn => Gall_ppi + Gall_btamp in the cytosol. Gall_BACCL, encoded by HLCS.
- Gall_apoC_Lys + Gall_btamp => Gall_h + Gall_amp + Gall_apoC_Lys_btn in the cytosol. Gall_BTNPL, encoded by HLCS.
- Gall_h2o + Gall_apoC_Lys_btn => Gall_apoC + Gall_biocyt in the cytosol. Gall_APOC_LYS_BTNP, no gene assigned.
- Gall_lys_L + Gall_apoC => Gall_h2o + Gall_h + Gall_apoC_Lys in the cytosol. Gall_APOCF, no gene assigned.
- 2 Gall_h2o + Gall_atp + Gall_5oxpro => Gall_h + Gall_adp + Gall_pi + Gall_glu_L in the cytosol. Gall_OPAHir, encoded by OPLAH.
- 6 Gall_atp + 6 Gall_glu_L + Gall_thf => 6 Gall_h + 6 Gall_adp + 6 Gall_pi + Gall_7thf in the cytosol. Gall_r1382, encoded by FPGS.
- 6 Gall_h2o + Gall_7thf => 6 Gall_glu_L + Gall_thf in the cytosol. Gall_r1383, encoded by GGH.
- Gall_akg + Gall_C02356 <=> Gall_2obut + Gall_glu_L in the cytosol. Gall_RE2034C, no gene assigned.
- Gall_atp + Gall_for + Gall_thf => Gall_10fthf + Gall_adp + Gall_pi in the cytosol. Gall_FTHFL, encoded by MTHFD1L or MTHFD1.
- Gall_amet + Gall_thf => Gall_ahcys + Gall_5mthf in the cytosol. Gall_HMR_3915, encoded by HNMT.
- Gall_5mthf + Gall_hcys_L => Gall_h + Gall_met_L + Gall_thf in the cytosol. Gall_METS, encoded by MTR.
- 3 Gall_h + 2 Gall_nadph + Gall_malcoa + Gall_tdcoa => Gall_h2o + 2 Gall_nadp + Gall_co2 + Gall_coa + Gall_pmtcoa in the cytosol. Gall_FAS160COA, encoded by (FASN) or (FASN and ELOVL6) and (ELOVL5) and (ELOVL2).
- Gall_h2o + Gall_paf_hs => Gall_h + Gall_ac + Gall_ak2lgchol_hs in the cytosol. Gall_PAFH, encoded by (PAFAH2) or (PAFAH1B2 and PAFAH1B3) or (PAFAH1B2 and PAFAH1B3 and PAFAH1B1).
- Gall_accoa + Gall_ak2lgchol_hs => Gall_coa + Gall_paf_hs in the cytosol. Gall_PAFS, no gene assigned.
- Gall_h + Gall_nadph + Gall_gdpddman => Gall_nadp + Gall_gdpfuc in the cytosol. Gall_GFUCS, encoded by GFUS.
- Gall_h + Gall_3htmelys => Gall_gly + Gall_4tmeabut in the cytosol. Gall_GHMT3, encoded by SHMT1 or SHMT1.
- Gall_h2o + Gall_nad + Gall_4tmeabut => 2 Gall_h + Gall_nadh + Gall_4tmeabutn in the cytosol. Gall_TMABADH, encoded by ALDH9A1.
- Gall_o2 + Gall_akg + Gall_4tmeabutn => Gall_co2 + Gall_crn + Gall_succ in the cytosol. Gall_BBHOX, encoded by BBOX1.
- Gall_h + Gall_nadh + Gall_dhbpt => Gall_nad + Gall_thbpt in the cytosol. Gall_DHPR, no gene assigned.
- Gall_atp + Gall_nad => Gall_h + Gall_adp + Gall_nadp in the cytosol. Gall_NADK, encoded by NADK.
- Gall_h + Gall_orot5p => Gall_co2 + Gall_ump in the cytosol. Gall_OMPDC, encoded by UMPS.
- Gall_h2o + Gall_ump => Gall_pi + Gall_uri in the cytosol. Gall_NTD2, encoded by NT5E.
- Gall_h + Gall_nadh + Gall_23dh1i56dio => Gall_nad + Gall_CE5665 in the cytosol. Gall_NADQNOXR, encoded by NQO1.
- Gall_h2o + Gall_nad + Gall_4abutn => 2 Gall_h + Gall_nadh + Gall_4abut in the cytosol. Gall_ABUTD, encoded by ALDH9A1.
- Gall_h2o + Gall_nad => Gall_h + Gall_adprib + Gall_ncam in the cytosol. Gall_NADN, encoded by CD38.
- Gall_h2o + Gall_adprib => 2 Gall_h + Gall_amp + Gall_r5p in the cytosol. Gall_ADPRDP, encoded by NUDT5.
- Gall_r5p <=> Gall_ru5p_D in the cytosol. Gall_RPI, encoded by RPIA.
- 2 Gall_ru5p_D <=> 2 Gall_xu5p_D in the cytosol. Gall_RPEc, encoded by RPE or RPE.
- Gall_xu5p_D + Gall_r5p <=> Gall_g3p + Gall_s7p in the cytosol. Gall_TKT1, encoded by TKT or TKTL2 or TKTL1.
- Gall_h2o + Gall_nad => 2 Gall_h + Gall_amp + Gall_nmn in the cytosol. Gall_HMR_4263, encoded by NUDT12.
- Gall_h2o + Gall_nmn => Gall_pi + Gall_rnam in the cytosol. Gall_NTD5_a, no gene assigned.
- Gall_atp + Gall_rnam => Gall_h + Gall_adp + Gall_nmn in the cytosol. Gall_RNMK, encoded by NMRK1.
- Gall_nad + Gall_chol => Gall_h + Gall_nadh + Gall_betald in the cytosol. Gall_HMR_4696, encoded by CHDH.
- Gall_h2o + Gall_nad + Gall_2mop => 2 Gall_h + Gall_nadh + Gall_HC00900 in the cytosol. Gall_r0642, encoded by ALDH3A2 or ALDH2 or ALDH1B1 or ALDH9A1 or ALDH7A1.
- Gall_o2 + Gall_thbpt + Gall_phe_L => Gall_h2o + Gall_dhbpt + Gall_tyr_L in the cytosol. Gall_r0399, encoded by PAH.
- Gall_h2o + Gall_pchol_hs => Gall_h + Gall_pa_hs + Gall_chol in the cytosol. Gall_PCHOLP_hs, encoded by PLD2 or PLD1.
- Gall_ser_L + Gall_pchol_hs <=> Gall_chol + Gall_ps_hs in the cytosol. Gall_PSSA1_hs, encoded by PTDSS1.
- Gall_ser_L + Gall_pe_hs <=> Gall_etha + Gall_ps_hs in the cytosol. Gall_PSSA2_hs, encoded by PTDSS2.
- Gall_atp + Gall_etha => Gall_h + Gall_adp + Gall_ethamp in the cytosol. Gall_ETHAK, encoded by CHKA or ETNK1 or CHKA or ETNK2 or CHKB.